AGORA2 Klebsiella oxytoca KCTC 1686: Pyruvate metabolism
Organism: Klebsiella oxytoca KCTC 1686
29 reactions and 50 genes.
Reactions are grouped by the subsystem they have in other AGORA2 strains.

- Aminoacetaldehyde + H2O + NAD+ <-> Glycine + 2 H+ + NADH in the cytoplasm. aldehyde dehydrogenase (aminoacetaldehyde, nad[c]) (EC 1.2.1.3), encoded by g.23273.CDS.419 or g.23273.CDS.4772.
- (R)-Acetoin + NAD+ -> Diacetyl + H+ + NADH in the cytoplasm. acetoin dehydrogenase (EC 1.1.1.5), encoded by g.23273.CDS.4752.
- CO2 + NADH + Succinyl-CoA -> 2-Oxoglutarate + CoA + NAD+ in the cytoplasm. 2-Oxogluterate synthase (EC 1.2.4.2, 1.8.1.4, 2.3.1.61), encoded by 1006551.4.peg.2937 or 1006551.4.peg.2938.
- D-Glyceraldehyde + H+ + NADH <-> Glycerol + NAD+ in the cytoplasm. alcohol dehydrogenase (glycerol) (EC 1.1.1.1), encoded by g.23273.CDS.4413 or g.23273.CDS.1222 or g.23273.CDS.4844 or g.23273.CDS.1073 or g.23273.CDS.1531 or g.23273.CDS.1120 or g.23273.CDS.4531.
- H2O + (S)-lactaldehyde + NAD+ -> 2 H+ + L-lactate + NADH in the cytoplasm. Lactaldehyde Dehydrogenase (EC 1.2.1.22), encoded by g.23273.CDS.1409 or g.23273.CDS.3091.
- L-lactate -> Acetaldehyde + Formate in the cytoplasm. S lactate acetaldehyde lyase formate forming, encoded by g.23273.CDS.2605 or g.23273.CDS.900.
- Acetaldehyde + CoA + NAD+ <-> Acetyl-CoA + H+ + NADH in the cytoplasm. acetaldehyde dehydrogenase (acetylating) (EC 1.2.1.10), encoded by g.23273.CDS.4531 or g.23273.CDS.1401 or g.23273.CDS.1073 or g.23273.CDS.5199.
- Acetyl-CoA + Carboxybiotin-carboxyl-carrier protein -> Holocarboxylase (biotin covalent bound to Lys residue of apoC) + Malonyl-CoA in the cytoplasm. Acetyl-CoA:carbon-dioxide ligase (ADP-forming) (EC 6.4.1.2), encoded by g.23273.CDS.2162 and g.23273.CDS.5327.
- Acetyl-CoA + CO2 + Reduced ferredoxin <-> CoA + Oxidized ferredoxin + H+ + Pyruvate in the cytoplasm. Pyruvate-flavodoxin oxidoreductase (EC 1.2.7.-) (EC 1.2.7.1), encoded by g.23273.CDS.5451 or g.23273.CDS.3277.
- D-lactate + NAD+ <-> H+ + NADH + Pyruvate in the cytoplasm. D-Lactate Dehydrogenase (EC 1.1.1.28), encoded by g.23273.CDS.3569 or g.23273.CDS.5042 or g.23273.CDS.5042 or g.23273.CDS.3569.
- CoA + Pyruvate -> Acetyl-CoA + Formate in the cytoplasm. pyruvate formate lyase (EC 2.3.1.54), encoded by g.23273.CDS.3068 or g.23273.CDS.1714 or g.23273.CDS.5465 or g.23273.CDS.3909 or g.23273.CDS.3882 or g.23273.CDS.3493 or g.23273.CDS.1411 or g.23273.CDS.3938 or g.23273.CDS.3031.
- Acetyl-CoA + phosphate <-> Acetyl phosphate + CoA in the cytoplasm. phosphotransacetylase (EC 2.3.1.8), encoded by g.23273.CDS.5158.
- Acetate + ATP <-> Acetyl phosphate + ADP in the cytoplasm. acetate kinase (EC 2.7.2.1), encoded by g.23273.CDS.5420.
- Acetyl phosphate + H2O -> Acetate + H+ + phosphate in the cytoplasm. acylphosphatase (2) (EC 3.6.1.7), encoded by g.23273.CDS.3738.
- H2O + Pyruvate + Ubiquinone-8 -> Acetate + CO2 + Ubiquinol-8 in the cytoplasm. pyruvate oxidase (EC 1.2.2.2), encoded by g.23273.CDS.3074.
- H+ + Pyruvate -> Acetaldehyde + CO2 in the cytoplasm. pyruvate decarboxylase (EC 4.1.1.1), encoded by g.23273.CDS.5147 or g.23273.CDS.5147.
- 2 Ferricytochrome c + L-lactate -> 2 Ferrocytochrome C + 2 H+ + Pyruvate in the cytoplasm. L-Lactate dehydrogenase, irreversible, encoded by g.23273.CDS.4554 or g.23273.CDS.1026.
- L-lactate + Ubiquinone-8 -> Pyruvate + Ubiquinol-8 in the cytoplasm. L-Lactate dehydrogenase (ubiquinone) (EC 1.1.2.3), encoded by g.23273.CDS.1026 or g.23273.CDS.4554.
- L-lactate + Menaquinone 8 -> Menaquinol 8 + Pyruvate in the cytoplasm. L-Lactate dehydrogenase (menaquinone) (EC 1.1.2.3), encoded by g.23273.CDS.4554 or g.23273.CDS.1026.
- glycolaldehyde + H+ + NADH <-> 1,2-Ethanediol + NAD+ in the cytoplasm. Lactaldehyde reductase (glycolaldehyde), encoded by g.23273.CDS.185.
- L-malate + NADP+ -> CO2 + NADPH + Pyruvate in the cytoplasm. Malic Enzyme (NADP) (EC 1.1.1.40), encoded by g.23273.CDS.5541.
- glycerone + Phosphoenolpyruvate -> Dihydroxyacetone phosphate + Pyruvate in the cytoplasm. Dihydroxyacetone phosphotransferase (EC 2.7.1.121), encoded by g.23273.CDS.637 or g.23273.CDS.637 or g.23273.CDS.637 or g.23273.CDS.772 or g.23273.CDS.637 or g.23273.CDS.467.
- Dihydroxyacetone phosphate -> methylglyoxal + phosphate in the cytoplasm. Methylglyoxal Synthase (EC 4.2.3.3), encoded by g.23273.CDS.3397.
- Reduced glutathione + methylglyoxal -> (R)-S-lactoylglutathionate(1-) in the cytoplasm. Lactoylglutathione Lyase (EC 4.4.1.5), encoded by g.23273.CDS.4107.
- H2O + (R)-S-lactoylglutathionate(1-) -> Reduced glutathione + H+ + D-lactate in the cytoplasm. Hydroxyacylglutathione Hydrolase (EC 3.1.2.6), encoded by g.23273.CDS.2817.
- 2 Ferricytochrome c + D-lactate -> 2 Ferrocytochrome C + 2 H+ + Pyruvate in the cytoplasm. D-Lactate dehydrogenase irreversible (EC 1.1.2.4, 1.1.2.5), encoded by g.23273.CDS.3569 or g.23273.CDS.5042.
- D-lactate + Ubiquinone-8 -> Pyruvate + Ubiquinol-8 in the cytoplasm. D-lactate dehydrogenase (EC 1.1.2.4), encoded by g.23273.CDS.5042 or g.23273.CDS.3569.
- CO2 + H2O + Phosphoenolpyruvate -> H+ + Oxaloacetate + phosphate in the cytoplasm. phosphoenolpyruvate carboxylase (EC 4.1.1.31), encoded by g.23273.CDS.1672.
- Oxaloacetate + Diphosphate -> CO2 + Phosphoenolpyruvate + phosphate in the cytoplasm. Pyrophosphate:oxaloacetate carboxy-lyase (transphosphorylating), encoded by g.23273.CDS.499.

Genes: g.23273.CDS.419, g.23273.CDS.4772, g.23273.CDS.4531, g.23273.CDS.1401, g.23273.CDS.1073, g.23273.CDS.5199, g.23273.CDS.2162, g.23273.CDS.5327, g.23273.CDS.5420, g.23273.CDS.4752, g.23273.CDS.3738, 1006551.4.peg.2937, 1006551.4.peg.2938, g.23273.CDS.4413, g.23273.CDS.1222, g.23273.CDS.4844, g.23273.CDS.1531, g.23273.CDS.1120, g.23273.CDS.637, g.23273.CDS.772, g.23273.CDS.467, g.23273.CDS.3569, g.23273.CDS.5042, g.23273.CDS.2817, g.23273.CDS.2605, g.23273.CDS.900, g.23273.CDS.1409, g.23273.CDS.3091, g.23273.CDS.185, g.23273.CDS.4107, g.23273.CDS.4554, g.23273.CDS.1026, g.23273.CDS.5541, g.23273.CDS.3397, g.23273.CDS.3068, g.23273.CDS.1714, g.23273.CDS.5465, g.23273.CDS.3909, g.23273.CDS.3882, g.23273.CDS.3493, g.23273.CDS.1411, g.23273.CDS.3938, g.23273.CDS.3031, g.23273.CDS.5451, g.23273.CDS.3277, g.23273.CDS.3074, g.23273.CDS.1672, g.23273.CDS.499, g.23273.CDS.5158, g.23273.CDS.5147